Tropane, piperidine and pyridine alkaloid biosynthesis in Escherichia coli O45:K1 (strain S88 / ExPEC)
Subsystem of Path2Models BMID000000141772, a genome-scale metabolic model of Escherichia coli O45:K1 (strain S88 / ExPEC). It holds 3 reactions and 10 genes.
The model assigns no subsystems; reactions are grouped by the KEGG pathway of their KEGG reaction, so a group may be only a fragment of its pathway. Arrows are two-way because the pipeline did not curate directions.

1. L-lysine carboxy-lyase (cadaverine-forming) (MNXR3346_i), EC 4.1.1.18
   H(+) + L-lysinium(1+) ⇌ CO(2) + cadaverine  (intracellular)
   Genes: ECS88_0197 or ECS88_4635 or MetaCyc_GJWP_197_MONOMER or MetaCyc_GJWP_4601_MONOMER or MetaCyc_GJWP_4672_MONOMER
   KEGG R00462

2. L-Phenylalanine:2-oxoglutarate aminotransferase (MNXR32168_i), EC 2.6.1.1, 2.6.1.24, 2.6.1.42, 2.6.1.5, 2.6.1.57, 2.6.1.58, 2.6.1.60, 2.6.1.7, 2.6.1.9
   2-oxoglutarate + L-phenylalanine ⇌ keto-phenylpyruvate + L-glutamate  (intracellular)
   Genes: ECS88_4533 or ECS88_2120 or ECS88_0956 or MetaCyc_GJWP_957_MONOMER or MetaCyc_GJWP_4506_MONOMER
   KEGG R00694

3. L-phenylalanine:pyruvate aminotransferase (MNXR8072_i), EC 2.6.1.58
   pyruvate + L-phenylalanine ⇌ keto-phenylpyruvate + L-alanine zwitterion  (intracellular)
   Genes: ECS88_0956 or ECS88_2120 or ECS88_4533
   KEGG R00692

Genes: ECS88_0197, ECS88_4635, MetaCyc_GJWP_197_MONOMER, MetaCyc_GJWP_4601_MONOMER, MetaCyc_GJWP_4672_MONOMER, ECS88_4533, ECS88_2120, ECS88_0956, MetaCyc_GJWP_957_MONOMER, MetaCyc_GJWP_4506_MONOMER